Riboflavin metabolism in Legionella pneumophila str. Corby
Subsystem of 400673.7 (emmamglass/PATHGENN), a genome-scale metabolic model of Legionella pneumophila str. Corby. It holds 9 reactions and 11 genes.
The model file names no subsystems; reactions are grouped by the subsystem or pathway that their identifiers have in BiGG, VMH, KEGG or MetaCyc, so a group may be only a fragment of its pathway.
Identifiers like lpc:LPC_0643 are KEGG genes, often of other species, which seem to stand in for this genome's matching genes.

reaction | equation | compartment | EC | gene rule | PMID
5-Amino-6-(5-Phosphoribitylamino)Uracil:Nadp+ 1'-Oxidoreductase | 5-Amino-6--5-phosphoribitylaminouracil + NADP <-> NADPH + H+ + 5-Amino-6--5-phosphoribosylaminouracil | cytosol | 1.1.1.193 | lpc:LPC_0643 or cmc:CMN_00925 | -
GTP 7,8-8,9-dihydrolase (diphosphate-forming) | 3 H2O + GTP -> PPi + Formate + 3 H+ + 2,5-Diamino-6-(5'-phosphoribosylamino)-4-pyrimidineone | cytosol | 3.5.4.25 | arn:CGK93_10245 or lpc:LPC_0646 or sus:Acid_2182 | -
2,5-Diamino-6-hydroxy-4-(5-phosphoribosylamino)-pyrimidine 2-aminohydrolase | 2,5-Diamino-6-(5'-phosphoribosylamino)-4-pyrimidineone + H2O + H+ -> 5-Amino-6--5-phosphoribosylaminouracil + NH3 | cytosol | 3.5.4.26 | lpc:LPC_0643 or cmc:CMN_00925 | -
3,4-Dihydroxy-2-butanone 4-phosphate synthase | D-Ribulose5-phosphate -> Formate + H+ + 3-4-dihydroxy-2-butanone4-phosphate | cytosol | 4.1.99.12 | lpc:LPC_0646 | -
5-amino-6-(D-ribitylamino)uracil butanedionetransferase | 3-4-dihydroxy-2-butanone4-phosphate + 4--1-D-Ribitylamino-5-aminouracil -> 2 H2O + Phosphate + H+ + 6-7-Dimethyl-8--1-D-ribityllumazine | cytosol | 2.5.1.78 | lpn:lpg1180 | -
6,7-Dimethyl-8-(1-D-ribityl)lumazine:6,7-dimethyl-8-(1-D-ribityl) | 2 6-7-Dimethyl-8--1-D-ribityllumazine + H+ -> 4--1-D-Ribitylamino-5-aminouracil + Riboflavin | cytosol | 2.5.1.9 | lpc:LPC_0645 | -
ATP:riboflavin 5'-phosphotransferase | ATP + Riboflavin <-> ADP + FMN | cytosol | 2.7.1.26 | sbr:SY1_23010 or lpp:lpp0998 | -
Fmn Hydrolase | FMN + H2O -> Riboflavin + Phosphate + H+ | cytosol | 3.1.3.-, 3.1.3.102, 3.1.3.2 | hsw:Hsw_0070 or frm:BBG19_0013 | -
ATP:FMN adenylyltransferase | ATP + FMN -> PPi + FAD | cytosol | 2.7.7.2 | sbr:SY1_23010 or lpp:lpp0998 | -